AGORA2 Streptococcus agalactiae 2603V R: Vitamin B12 metabolism
Organism: Streptococcus agalactiae 2603V R
10 reactions.

1. Cobinamide adenyltransferase (CBIAT), EC 2.5.1.17
   ATP + Cobinamide + H+ ⇌ Adenosyl cobinamide + triphosphate(5-)  (cytosol)
   MetaNetX MNXR81868

2. Adenosyl cobinamide kinase (ADOCBIK), EC 2.7.1.156
   Adenosyl cobinamide + ATP → Adenosyl cobinamide phosphate + ADP + H+  (cytosol)
   MetaNetX MNXR81559

3. Adenosyl cobinamide phosphate guanyltransferase (ACBIPGT), EC 2.7.1.156
   Adenosyl cobinamide phosphate + GTP + H+ → Adenosine-GDP-cobinamide + Diphosphate  (cytosol)
   MetaNetX MNXR356

4. Adenosylcobalamin 5-phosphate synthase (ADOCBLS), EC 3.1.3.73
   Adenosine-GDP-cobinamide + N1-(alpha-D-ribosyl)-5,6-dimethylbenzimidazole → Adenosylcobalamin + GMP + H+  (cytosol)
   MetaNetX MNXR81563

5. Oxygen Independent coproporphyrinogen-III oxidase (CPPPGO2), EC 1.3.99.22
   2 S-Adenosyl-L-methionine + Coproporphyrinogen III → 2 CO2 + 2 5-Deoxyadenosine + 2 L-methionine + Protoporphyrinogen IX  (cytosol)
   MetaNetX MNXR1273

6. protoporphyrinogen oxidase (anaerobic) (PPPGO3), EC 1.3.3.4
   3 Fumarate + Protoporphyrinogen IX → Protoporphyrin + 3 Succinate  (cytosol)
   MetaNetX MNXR69778

7. alpha-ribazole 5-phosphate phosphatase (RZ5PP), EC 3.1.3.-
   N1-(5-Phospho-alpha-D-ribosyl)-5,6-dimethylbenzimidazole + H2O → phosphate + N1-(alpha-D-ribosyl)-5,6-dimethylbenzimidazole  (cytosol)
   MetaNetX MNXR4671

8. uroporphyrinogen methyltransferase (UPP3MT), EC 2.1.1.107
   2 S-Adenosyl-L-methionine + Uroporphyrinogen III → 2 S-Adenosyl-L-homocysteine + dihydrosirohydrochlorin + H+  (cytosol)
   MetaNetX MNXR5286

9. sirohydrochlorin dehydrogenase (NAD) (SHCHD2), EC 1.3.1.76, 2.1.1.107
   dihydrosirohydrochlorin + NAD+ → H+ + NADH + sirohydrochlorin  (cytosol)
   MetaNetX MNXR69898

10. sirohydrochlorin ferrochelatase (SHCHF), EC 2.1.1.107, 1.3.1.76, 4.99.1.4
   Fe2+ + sirohydrochlorin → 3 H+ + Siroheme  (cytosol)
   MetaNetX MNXR69900